Vitamin B2 metabolism in Escherichia coli C 34666
Subsystem of AGORA2 Escherichia coli C 34666, a genome-scale metabolic model of Escherichia coli C 34666, version 2.01. It holds 15 reactions and 18 genes.

- D-ribulose 5-phosphate(2-) -> 3,4-dihydroxy-2-butanone 4-phosphate + Formate + H+ in the cytosol. 3,4-Dihydroxy-2-butanone-4-phosphate synthase (EC 4.1.99.12), encoded by 1116002.3.4002_6.peg.
- 4-(1-D-Ribitylamino)-5-aminouracil + 3,4-dihydroxy-2-butanone 4-phosphate -> 6,7-Dimethyl-8-(1-D-ribityl)lumazine + 2 H2O + phosphate in the cytosol. riboflavin synthase (EC 2.5.1.9), encoded by 1116002.3.988_8.peg.
- 2 6,7-Dimethyl-8-(1-D-ribityl)lumazine -> 4-(1-D-Ribitylamino)-5-aminouracil + Riboflavin in the cytosol. riboflavin synthase (EC 2.5.1.9), encoded by 1116002.3.2539_10.peg.
- ATP + Riboflavin -> ADP + FMN + H+ in the cytosol. Riboflavin Kinase (EC 2.7.1.26), encoded by 1116002.3.619_19_17.peg.
- FMN + H2O -> phosphate + Riboflavin in the cytosol. Acid Phosphatase (FMN) (EC 3.1.3.2), encoded by WP_000114234.1.
- ATP + FMN + H+ -> FAD + Diphosphate in the cytosol. FMN Adenylyltransferase (EC 2.7.7.2), encoded by 1116002.3.619_19_17.peg.
- FMN + H+ + NADH -> Reduced FMN + NAD+ in the cytosol. FMN reductase (EC 1.5.1.29), encoded by ECC34666_RS18340 or WP_001028095.1.
- 2,5-Diamino-6-(ribosylamino)-4-(3H)-pyrimidinone 5-phosphate + H2O + H+ -> 5-Amino-6-(5-phosphoribosylamino)uracil + Ammonium in the cytosol. diaminohydroxyphosphoribosylaminopryrimidine deaminase (25drapp) (EC 3.5.4.26), encoded by 1116002.3.987_2_5.peg.
- 5-Amino-6-(5-phosphoribosylamino)uracil + H+ + NADPH -> 5-Amino-6-(5-phosphoribitylamino)uracil + NADP+ in the cytosol. 5-amino-6-(5-phosphoribosylamino)uracil reductase (EC 1.1.1.193), encoded by 1116002.3.987_2_5.peg.
- 5-Amino-6-(5-phosphoribitylamino)uracil + H2O -> 4-(1-D-Ribitylamino)-5-aminouracil + phosphate in the cytosol. pyrimidine phosphatase (EC 3.1.3.-), encoded by WP_001299673.1.
- 4 Fe2+ + 4 H+ + O2 -> 4 Fe3+ + 2 H2O in the cytosol. Ferroxidase (EC 1.16.3.1), encoded by ECC34666_RS19095.
- GTP + 3 H2O -> 2,5-Diamino-6-hydroxy-4-(5-phosphoribosylamino)-pyrimidine + Formate + 2 H+ + Diphosphate in the cytosol. GTP cyclohydrolase II (EC 3.5.4.25), encoded by 1116002.3.2115.peg.
- 2,5-Diamino-6-hydroxy-4-(5-phosphoribosylamino)-pyrimidine + H2O + H+ -> 5-Amino-6-(5-phosphoribosylamino)uracil + Ammonium in the cytosol. diaminohydroxyphosphoribosylaminopyrimidine deaminase (EC 3.5.4.26), encoded by (ECC34666_RS21050 and ECC34666_RS21050) or (ECC34666_RS08020 or WP_003957552.1).
- ATP + GTP -> AMP + Guanosine 3-diphosphate 5-triphosphate + H+ in the cytosol. GTP diphosphokinase (EC 2.7.6.5), encoded by ECC34666_RS08560 or ECC34666_RS04050.
- H2O + NMN -> phosphate + N-Ribosylnicotinamide in the cytosol. 5-Nucleotidase (dTMP) (EC 3.1.3.35, 3.1.3.5, 3.1.3.89), encoded by ECC34666_RS20720 or ECC34666_RS02030.

Genes: WP_000114234.1, 1116002.3.987_2_5.peg, 1116002.3.4002_6.peg, ECC34666_RS21050, ECC34666_RS08020, WP_003957552.1, ECC34666_RS19095, 1116002.3.619_19_17.peg, ECC34666_RS18340, WP_001028095.1, 1116002.3.2115.peg, ECC34666_RS08560, ECC34666_RS04050, ECC34666_RS20720, ECC34666_RS02030, WP_001299673.1, 1116002.3.988_8.peg, 1116002.3.2539_10.peg